One subsystem of AGORA2 Salmonella enterica subsp enterica serovar Enteritidis str CDC 2010K 1010, a genome-scale metabolic model of Salmonella enterica subsp enterica serovar Enteritidis str CDC 2010K 1010, version 2.01: 35 reactions and 36 genes.

reaction | equation | compartment | EC | gene rule | PMID
6-phospho-beta-glucosidase | H2O + Salicin 6-phosphate => 2-(Hydroxymethyl)phenol + D-Glucose 6-phosphate | cytosol | 3.2.1.86 | SEEE1010_RS35460 | -
alpha-D-Glucose 6-phosphate ketol-isomerase | D-Glucose 6-phosphate <=> beta-D-glucose 6-phosphate | cytosol | 5.3.1.9 | SEEE1010_RS38985 | -
beta-D-Glucose 6-phosphate ketol-isomerase | beta-D-glucose 6-phosphate <=> D-Fructose 6-phosphate | cytosol | 5.3.1.9 | SEEE1010_RS38985 | -
Phosphofructokinase | ATP + D-Fructose 6-phosphate => ADP + D-Fructose 1,6-bisphosphate + H+ | cytosol | 2.7.1.11 | 885382.3.1605_23.peg or 885382.3.319_22.peg | -
Fructose-Bisphosphate Aldolase | D-Fructose 1,6-bisphosphate <=> Dihydroxyacetone phosphate + Glyceraldehyde 3-phosphate | cytosol | 4.1.2.13 | 885382.3.1212_4.peg or 885382.3.2442_5.peg | -
Triose-Phosphate Isomerase | Dihydroxyacetone phosphate <=> Glyceraldehyde 3-phosphate | cytosol | 5.3.1.1 | 885382.3.339_45.peg | -
Glyceraldehyde-3-Phosphate Dehydrogenase | Glyceraldehyde 3-phosphate + NAD+ + phosphate <=> 3-Phospho-D-glyceroyl phosphate + H+ + NADH | cytosol | 1.2.1.12, 1.2.1.59 | - | -
Acylphosphatase | 3-Phospho-D-glyceroyl phosphate + H2O => 3-Phospho-D-glycerate + H+ + phosphate | cytosol | 3.6.1.7 | SEEE1010_RS45260 | -
Phosphoglycerate Kinase | 3-Phospho-D-glycerate + ATP <=> 3-Phospho-D-glyceroyl phosphate + ADP | cytosol | 2.7.2.3 | 885382.3.2441_30.peg | -
D-Glyceraldehyde-3-phosphate:NADP+ oxidoreductase(phosphorylating) | Glyceraldehyde 3-phosphate + NADP+ + phosphate <=> 3-Phospho-D-glyceroyl phosphate + H+ + NADPH | cytosol | 1.2.1.13, 1.2.1.59 | 885382.3.1806_12.peg or 885382.3.94_12.peg | -
Phosphoglycerate Mutase | D-Glycerate 2-phosphate <=> 3-Phospho-D-glycerate | cytosol | 5.4.2.1, 5.4.2.11, 5.4.2.12 | 885382.3.163_33.peg or 885382.3.3343_33.peg or 885382.3.3872_34.peg | -
Fructose-Bisphosphatase | D-Fructose 1,6-bisphosphate + H2O => D-Fructose 6-phosphate + phosphate | cytosol | 3.1.3.11 | 885382.3.3018_8.peg or 885382.3.343_10.peg | -
Glucose-6-Phosphate Isomerase | D-Glucose 6-phosphate <=> D-Fructose 6-phosphate | cytosol | 5.3.1.9 | 885382.3.3216_27.peg | -
Phosphoglucomutase | D-Glucose 1-phosphate <=> D-Glucose 6-phosphate | cytosol | 5.4.2.2, 5.4.2.5, 5.4.2.8 | SEEE1010_RS39790 | -
Salicin 6 phosphate glucohydrolase | H2O + Salicin 6-phosphate => 2-(Hydroxymethyl)phenol + beta-D-glucose 6-phosphate | cytosol | 3.2.1.86 | SEEE1010_RS35460 | -
Arbutin 6-phosphate glucohydrolase | Arbutin 6-phosphate + H2O => D-Glucose 6-phosphate + Hydroquinone | cytosol | 3.2.1.86 | SEEE1010_RS35460 | -
Arbutin 6-phosphate glucohydrolase | Arbutin 6-phosphate + H2O => beta-D-glucose 6-phosphate + Hydroquinone | cytosol | 3.2.1.86 | SEEE1010_RS35460 | -
alcohol dehydrogenase (ethanol) | Ethanol + NAD+ <=> Acetaldehyde + H+ + NADH | cytosol | 1.1.1.1, 1.1.1.71 | SEEE1010_RS43620 or SEEE1010_RS42615 or SEEE1010_RS37810 | -
Aldehyde Dehydrogenase (Acetaldehyde, NAD) | Acetaldehyde + H2O + NAD+ => Acetate + 2 H+ + NADH | cytosol | 1.2.1.3, 1.2.1.5 | SEEE1010_RS35070 | -
Acetyl Coenzyme A Synthetase | Acetate + ATP + CoA => Acetyl-CoA + AMP + Diphosphate | cytosol | 6.2.1.1 | SEEE1010_RS38730 | -
pyruvate dehydrogenase (dihydrolipoamide) reversible | S-Acetyldihydrolipoamide + CoA <=> Acetyl-CoA + dihydrolipoamide | cytosol | 2.3.1.12 | SEEE1010_RS33280 | -
pyruvate dehydrogenase (dihydrolipoamide dehydrogenase) | dihydrolipoamide + NAD+ => H+ + lipoamide + NADH | cytosol | 1.8.1.4 | SEEE1010_RS40430 | -
Thiamin diphosphate carboxylase | Acetaldehyde + Thiamine diphosphate <=> Hydroxy ethyl Thiamin diphosphate | cytosol | - | SEEE1010_RS28060 | -
aldehyde dehydrogenase D glyceraldehyde NAD | D-Glyceraldehyde + H2O + NAD+ => D-glycerate + 2 H+ + NADH | cytosol | - | SEEE1010_RS35070 | -
6-phospho-beta-glucosidase | 6-Phospho-beta-D-glucosyl-(1,4)-D-glucose + H2O => D-Glucose 6-phosphate + D-glucose | cytosol | 3.2.1.86 | SEEE1010_RS35460 | -
aldose 1-epimerase (glucose), reversible | beta D-glucose <=> D-glucose | cytosol | 5.1.3.3 | SEEE1010_RS39550 | -
Hexokinase (D-Glucose:ATP) | ATP + D-glucose => ADP + D-Glucose 6-phosphate + H+ | cytosol | 2.7.1.1, 2.7.1.2 | SEEE1010_RS28050 | -
Enolase | D-Glycerate 2-phosphate <=> H2O + Phosphoenolpyruvate | cytosol | 4.2.1.11 | 885382.3.2573_3.peg | -
Pyruvate Kinase | ADP + H+ + Phosphoenolpyruvate => ATP + Pyruvate | cytosol | 2.7.1.40 | 885382.3.1658_36.peg or 885382.3.4376_36.peg | -
L-Lactate Dehydrogenase | L-lactate + NAD+ <=> H+ + NADH + Pyruvate | cytosol | 1.1.1.27 | SEEE1010_RS42140 | -
phosphoenolpyruvate synthase | ATP + H2O + Pyruvate => AMP + 2 H+ + Phosphoenolpyruvate + phosphate | cytosol | 2.7.9.2 | SEEE1010_RS31440 | -
fructose-1-phosphate kinase | ATP + D-Fructose 1-phosphate => ADP + D-Fructose 1,6-bisphosphate + H+ | cytosol | 2.7.1.56 | unknown gene and SEEE1010_RS29175 | -
glucose-1-phosphate adenylyltransferase | ATP + D-Glucose 1-phosphate + H+ => ADP alpha-D-glucoside(2-) + Diphosphate | cytosol | 2.7.7.27 | SEEE1010_RS26510 and unknown gene | -
ATPD-glucose 6-phosphotransferase | ATP + beta D-glucose => ADP + beta-D-glucose 6-phosphate + H+ | cytosol | 2.7.1.1 | SEEE1010_RS28050 | -
Phosphofructokinase | ATP + D-Tagatose 6-phosphate => ADP + H+ + D-Tagatose 1,6-biphosphate | cytosol | 2.7.1.11 | (unknown gene and SEEE1010_RS29175) or SEEE1010_RS25390 | -

Genes: SEEE1010_RS35460, SEEE1010_RS38730, SEEE1010_RS45260, SEEE1010_RS43620, SEEE1010_RS42615, SEEE1010_RS37810, SEEE1010_RS35070, 885382.3.2573_3.peg, 885382.3.1212_4.peg, 885382.3.2442_5.peg, 885382.3.3018_8.peg, 885382.3.343_10.peg, SEEE1010_RS29175, SEEE1010_RS38985, SEEE1010_RS39550, 885382.3.1806_12.peg, 885382.3.94_12.peg, SEEE1010_RS26510, SEEE1010_RS28050, SEEE1010_RS42140, SEEE1010_RS33280, SEEE1010_RS40430, 885382.3.1605_23.peg, 885382.3.319_22.peg, SEEE1010_RS25390, 885382.3.3216_27.peg, 885382.3.2441_30.peg, 885382.3.163_33.peg, 885382.3.3343_33.peg, 885382.3.3872_34.peg, SEEE1010_RS39790, SEEE1010_RS31440, 885382.3.1658_36.peg, 885382.3.4376_36.peg, SEEE1010_RS28060, 885382.3.339_45.peg

Subsystem: Glycolysis/gluconeogenesis